One subsystem of AGORA2 Staphylococcus aureus M0006, a genome-scale metabolic model of Staphylococcus aureus M0006, version 2.01: 7 reactions and 5 genes.

reaction | equation | compartment | EC | gene rule | PMID
5-aminosalicylic acid acetylation | 5-Aminosalicylic Acid (Mesalamine) [extracellular space] + Acetyl-CoA [cytosol] -> N-Acetyl-5-Aminosalicylic Acid [extracellular space] + CoA [cytosol] | several | - | 1158507.3.765_49.peg | -
Glycerone Phosphate Phosphohydrolase (Fostamatinib) | O2 [extracellular space] + R788 (Fostamatinib) [extracellular space] -> CO2 [extracellular space] + H+ [cytosol] + phosphate [cytosol] + R406 [extracellular space] | several | - | 1158507.3.694.peg | -
Chloramphenicol Microbiota nitroreduction | Chloramphenicol + H+ + NADPH <-> H2O + NADP+ + Nitrosochloramphenicol | cytosol | - | 1158507.3.585.peg or 1158507.3.586.peg | -
Clonazepam Microbiota nitroreduction | Clonazepam + 3 H+ + 3 NADPH <-> 7-Aminoclonazepam + 2 H2O + 3 NADP+ | cytosol | - | 1158507.3.585.peg or 1158507.3.586.peg | -
Cytidine Deaminase (Gemcitabine) | Gemcitabine + H2O + H+ -> 2,2-Difluorodeoxyuridine + Ammonium | cytosol | - | 1158507.3.2390.peg | -
5-aminosalicylic acid acetylation | Acetyl-CoA [cytosol] + Isoniazid [extracellular space] <-> N-Acetylisoniazid [extracellular space] + CoA [cytosol] | several | - | 1158507.3.765_49.peg | -
Nitrazepam Microbiota nitroreduction | 3 H+ + 3 NADPH + Nitrazepam, Benzalin, Neozepam <-> 7-Amino Nitrozepam + 2 H2O + 3 NADP+ | cytosol | - | 1158507.3.585.peg or 1158507.3.586.peg | -

Subsystem: Drug metabolism